Glycerophospholipid metabolism in Staphylococcus aureus subsp aureus 21264 (part 1 of 2)
Subsystem of AGORA2 Staphylococcus aureus subsp aureus 21264, a genome-scale metabolic model of Staphylococcus aureus subsp aureus 21264, version 2.01. It holds 160 reactions and 21 genes.

reaction | equation | compartment | EC | gene rule | PMID
AIHPDCOATA: 14-methyl-hexa-decanoyl-ACP[acyl-carrier-protein] transferase | 14-methyl-hexa-decanoyl-ACP + CoA <=> acyl carrier protein + fa12coa,Anteiso-C17:0 CoA Anteisoheptadecanoyl-CoA | cytosol | 2.3.1.180 | SA21264_RS17560 | -
2MBCOATA: 2-methylbutanoyl-CoA[acyl-carrier-protein] transferase | 2-methylbutanoyl-CoA(4-) + acyl carrier protein <=> 2-methylbutanoyl-ACP,2-methylbutyryl-ACP + CoA | cytosol | 2.3.1.180 | SA21264_RS17560 | -
AIPDCOATA: 12-methyl-tetra-decanoyl-ACP[acyl-carrier-protein] transferase | 12-methyl-tetra-decanoyl-ACP + CoA <=> acyl carrier protein + fa4coa,Anteiso-C15:0 CoA Anteisopentadecanoyl-CoA | cytosol | 2.3.1.180 | SA21264_RS17560 | -
IBCOATA: 2-methylpropionyl-CoA[acyl-carrier-protein] transferase | acyl carrier protein + isobutyryl-CoA(4-) <=> 2-methylpropionyl-ACP,isobutyryl-ACP + CoA | cytosol | 2.3.1.180 | SA21264_RS17560 | -
IHDCOATA: 14-methyl-pentadecanoyl-ACP[acyl-carrier-protein] transferase | 14-methyl-pentadecanoyl-ACP + CoA <=> acyl carrier protein + fa6coa,Iso-C16:0 CoA Isohexadecanoyl-CoA | cytosol | 2.3.1.180 | SA21264_RS17560 | -
IHPDCOATA: 15-methyl-hexa-decanoyl-ACP[acyl-carrier-protein] transferase | 15-methyl-hexa-decanoyl-ACP + CoA <=> acyl carrier protein + fa11coa, Iso-C17:0 CoA Isoheptadecanoyl-CoA | cytosol | 2.3.1.180 | SA21264_RS17560 | -
IPDCOATA: 13-methyl-tetra-decanoyl-ACP[acyl-carrier-protein] transferase | 13-methyl-tetra-decanoyl-ACP + CoA <=> acyl carrier protein + fa3coa,Iso-C15:0 CoA Isopentadecanoyl-CoA | cytosol | 2.3.1.180 | SA21264_RS17560 | -
ITDCOATA: 12-methyl-tridecanoyl-ACP[acyl-carrier-protein] transferase | 12-methyl-tridecanoyl-ACP + CoA <=> acyl carrier protein + fa1coa,Iso-C14:0 CoA Isotetradecanoyl-CoA | cytosol | 2.3.1.180 | SA21264_RS17560 | -
IVCOATA: 3-methylbutanoyl-CoA[acyl-carrier-protein] transferase | acyl carrier protein + Isovaleryl-CoA <=> 3-methylbutanoyl-ACP,isovaleryl-ACP + CoA | cytosol | 2.3.1.180 | SA21264_RS17560 | -
PMTCOATA: hexadecanoyl-ACP[acyl-carrier-protein] transferase | CoA + Palmitoyl-ACP (n-C16:0ACP) <=> acyl carrier protein + Palmitoyl-CoA (n-C16:0CoA) | cytosol | 2.3.1.180 | SA21264_RS17560 | -
STCOATA: stearyl-ACP[acyl-carrier-protein] transferase | CoA + Octadecanoyl-ACP (n-C18:0ACP) <=> acyl carrier protein + Stearoyl-CoA (n-C18:0CoA) | cytosol | 2.3.1.180 | SA21264_RS17560 | -
TDCOATA: tetradecanoyl-ACP[acyl-carrier-protein] transferase | CoA + Myristoyl-ACP (n-C14:0ACP) <=> acyl carrier protein + Tetradecanoyl-CoA (n-C14:0CoA) | cytosol | 2.3.1.180 | SA21264_RS17560 | -
ACOAAGPAT140: myristoyl-1-acylglycerol-3-phosphate O-acyltransferase | 1-tetradecanoyl-sn-glycerol 3-phosphate + Tetradecanoyl-CoA (n-C14:0CoA) => CoA + 1,2-ditetradecanoyl-sn-glycerol 3-phosphate | cytosol | 2.3.1.51 | SA21264_RS08470 | -
DASYN140: CDP-diacylglycerol synthetase (n-C14:0) | CTP + H+ + 1,2-ditetradecanoyl-sn-glycerol 3-phosphate => CDP-1,2-ditetradecanoylglycerol + Diphosphate | cytosol | 2.7.7.41 | SA21264_RS17405 | -
PGSA140: Phosphatidylglycerol synthase (n-C14:0) | CDP-1,2-ditetradecanoylglycerol + Glycerol 3-phosphate => CMP + H+ + Phosphatidylglycerophosphate (ditetradecanoyl, n-C14:0) | cytosol | 2.7.8.5 | SA21264_RS17295 | -
ACOAAGPAT180: stearoyl-1-acylglycerol-3-phosphate O-acyltransferase | 1-octadecanoyl-sn-glycerol 3-phosphate + Stearoyl-CoA (n-C18:0CoA) => CoA + 1,2-dioctadecanoyl-sn-glycerol 3-phosphate | cytosol | 2.3.1.51 | SA21264_RS08470 | -
DASYN180: CDP-diacylglycerol synthetase (n-C18:0) | CTP + H+ + 1,2-dioctadecanoyl-sn-glycerol 3-phosphate => CDP-1,2-dioctadecanoylglycerol + Diphosphate | cytosol | 2.7.7.41 | SA21264_RS17405 | -
PGSA180: Phosphatidylglycerol synthase (n-C18:0) | CDP-1,2-dioctadecanoylglycerol + Glycerol 3-phosphate => CMP + H+ + Phosphatidylglycerophosphate (dioctadecanoyl, n-C18:0) | cytosol | 2.7.8.5 | SA21264_RS17295 | -
PGPP180: phosphatidylglycerol phosphate phosphatase (n-C18:0) | H2O + Phosphatidylglycerophosphate (dioctadecanoyl, n-C18:0) => Phosphatidylglycerol (dioctadecanoyl, n-C18:0) + phosphate | cytosol | 3.1.3.27 | - | -
CLPNS180: stearoyl-cardiolipin synthase | 2 Phosphatidylglycerol (dioctadecanoyl, n-C18:0) <=> cardiolipin (tetraoctadecanoyl, n-C18:0) + Glycerol | cytosol | 2.7.8.- | SA21264_RS04335 or SA21264_RS10125 | -
CLPNS140: myristoyl-cardiolipin synthase | 2 Phosphatidylglycerol (ditetradecanoyl, n-C14:0) <=> cardiolipin (tetratetradecanoyl, n-C14:0) + Glycerol | cytosol | 2.7.8.- | SA21264_RS10125 or SA21264_RS04335 | -
CLPNS160: palmitoyl-cardiolipin synthase | 2 Phosphatidylglycerol (dihexadecanoyl, n-C16:0) <=> cardiolipin (tetrahexadecanoyl, n-C16:0) + Glycerol | cytosol | 2.7.8.- | SA21264_RS10125 or SA21264_RS04335 | -
CLPNSAI15: anteisopentadecanoyl-cardiolipin synthase | 2 Phosphatidylglycerol (12-methyl-tetradecanoyl, anteiso-C15) <=> cardiolipin (12-methyl-tetradecanoyl, anteiso-C15) + Glycerol | cytosol | 2.7.8.- | SA21264_RS10125 or SA21264_RS04335 | -
CLPNSAI17: anteisoheptadecanoyl-cardiolipin synthase | 2 Phosphatidylglycerol (14-methyl-hexadecanoyl, anteiso-C17) <=> cardiolipin (14-methyl-hexadecanoyl, anteiso-C17) + Glycerol | cytosol | 2.7.8.- | SA21264_RS10125 or SA21264_RS04335 | -
CLPNSI14: isotetradecanoyl-cardiolipin synthase | 2 Phosphatidylglycerol (12-methyltridecanoyl, iso-C14) <=> cardiolipin (12-methyl-tridecanoyl, iso-C14) + Glycerol | cytosol | 2.7.8.- | SA21264_RS04335 or SA21264_RS10125 | -
CLPNSI15: isopentadecanoyl-cardiolipin synthase | 2 Phosphatidylglycerol (13-methyltetradecanoyl, iso-C15) <=> cardiolipin (13-methyl-tetradecanoyl, iso-C15) + Glycerol | cytosol | 2.7.8.- | SA21264_RS04335 or SA21264_RS10125 | -
CLPNSI16: isohexadecanoyl-cardiolipin synthase | 2 Phosphatidylglycerol (14-methylpentadecanoyl, iso-C16) <=> cardiolipin (14-methyl-pentadecanoyl, iso-C16) + Glycerol | cytosol | 2.7.8.- | SA21264_RS10125 or SA21264_RS04335 | -
CLPNSI17: isoheptadecanoyl-cardiolipin synthase | 2 Phosphatidylglycerol (15-methyl-hexadecanoyl, iso-C17) <=> cardiolipin (15-methyl-hexadecanoyl, iso-C17) + Glycerol | cytosol | 2.7.8.- | SA21264_RS04335 or SA21264_RS10125 | -
GLYK: Glycerol Kinase | ATP + Glycerol => ADP + Glycerol 3-phosphate + H+ | cytosol | 2.7.1.30 | SA21264_RS17215 | -
G3PAT120: glycerol-3-phosphate acyltransferase (C12:0) | Dodecanoyl-ACP (n-C12:0ACP) + Glycerol 3-phosphate => 1-acyl-sn-glycerol 3-phosphate(2-) + acyl carrier protein | cytosol | 2.3.1.15 | SA21264_RS17565 and SA21264_RS09955 | -
AGPAT120: 1-tetradecanoyl-sn-glycerol 3-phosphate O-acyltransferase (n-C12:0) | 1-acyl-sn-glycerol 3-phosphate(2-) + Dodecanoyl-ACP (n-C12:0ACP) => acyl carrier protein + 1,2-didodecanoyl-sn-glycerol 3-phosphate | cytosol | 2.3.1.51 | SA21264_RS08470 | -
DASYN120: CDP-diacylglycerol synthetase (n-C12:0) | CTP + H+ + 1,2-didodecanoyl-sn-glycerol 3-phosphate => CDP-1,2-didodecanoylglycerol + Diphosphate | cytosol | 2.7.7.41 | SA21264_RS17405 | -
PGSA120: Phosphatidylglycerol synthase (n-C12:0) | CDP-1,2-didodecanoylglycerol + Glycerol 3-phosphate => CMP + H+ + Phosphatidylglycerophosphate (didodecanoyl, n-C12:0) | cytosol | 2.7.8.5 | SA21264_RS17295 | -
LPLIPAL1A120: Lysophospholipase L1 (2-acylglycerophosphotidate, n-C12:0) | 1-acyl-sn-glycerol 3-phosphate(2-) + H2O => laurate + Glycerol 3-phosphate + H+ | cytosol | 3.1.1.5 | SA21264_RS17205 or SA21264_RS08675 | -
G3PAT140: glycerol-3-phosphate acyltransferase (C14:0) | Glycerol 3-phosphate + Myristoyl-ACP (n-C14:0ACP) => 1-tetradecanoyl-sn-glycerol 3-phosphate + acyl carrier protein | cytosol | 2.3.1.15 | SA21264_RS17565 and SA21264_RS09955 | -
AGPAT140: 1-tetradecanoyl-sn-glycerol 3-phosphate O-acyltransferase (n-C14:0) | 1-tetradecanoyl-sn-glycerol 3-phosphate + Myristoyl-ACP (n-C14:0ACP) => acyl carrier protein + 1,2-ditetradecanoyl-sn-glycerol 3-phosphate | cytosol | 2.3.1.51 | SA21264_RS08470 | -
LPLIPAL1A140: Lysophospholipase L1 (2-acylglycerophosphotidate, n-C14:0) | 1-tetradecanoyl-sn-glycerol 3-phosphate + H2O => Glycerol 3-phosphate + H+ + tetradecanoate (n-C14:0) | cytosol | 3.1.1.5 | SA21264_RS08675 or SA21264_RS17205 | -
G3PAT141: glycerol-3-phosphate acyltransferase (C14:1) | Glycerol 3-phosphate + cis-tetradec-7-enoyl-[acyl-carrier protein] (n-C14:1) => 1-tetradec-7-enoyl-sn-glycerol 3-phosphate + acyl carrier protein | cytosol | 2.3.1.15 | SA21264_RS17565 and SA21264_RS09955 | -
AGPAT141: 1-tetradec-7-enoyl-sn-glycerol 3-phosphate O-acyltransferase (n-C14:1) | 1-tetradec-7-enoyl-sn-glycerol 3-phosphate + cis-tetradec-7-enoyl-[acyl-carrier protein] (n-C14:1) => acyl carrier protein + 1,2-ditetradec-7-enoyl-sn-glycerol 3-phosphate | cytosol | 2.3.1.51 | SA21264_RS08470 | -
DASYN141: CDP-diacylglycerol synthetase (n-C14:1) | CTP + H+ + 1,2-ditetradec-7-enoyl-sn-glycerol 3-phosphate => CDP-1,2-ditetradec-7-enoylglycerol + Diphosphate | cytosol | 2.7.7.41 | SA21264_RS17405 | -
PGSA141: Phosphatidylglycerol synthase (n-C14:1) | CDP-1,2-ditetradec-7-enoylglycerol + Glycerol 3-phosphate => CMP + H+ + Phosphatidylglycerophosphate (ditetradec-7-enoyl, n-C14:1) | cytosol | 2.7.8.5 | SA21264_RS17295 | -
LPLIPAL1A141: Lysophospholipase L1 (2-acylglycerophosphotidate, n-C14:1) | 1-tetradec-7-enoyl-sn-glycerol 3-phosphate + H2O => Glycerol 3-phosphate + H+ + tetradecenoate (n-C14:1) | cytosol | 3.1.1.5 | SA21264_RS17205 or SA21264_RS08675 | -
G3PAT160: glycerol-3-phosphate acyltransferase (C16:0) | Glycerol 3-phosphate + Palmitoyl-ACP (n-C16:0ACP) => 1-hexadecanoyl-sn-glycerol 3-phosphate + acyl carrier protein | cytosol | 2.3.1.15 | SA21264_RS17565 and SA21264_RS09955 | -
ACOAAGPAT160: palmitoyl-1-acylglycerol-3-phosphate O-acyltransferase | 1-hexadecanoyl-sn-glycerol 3-phosphate + Palmitoyl-CoA (n-C16:0CoA) => CoA + 1,2-dihexadecanoyl-sn-glycerol 3-phosphate | cytosol | 2.3.1.51 | SA21264_RS08470 | -
DASYN160: CDP-diacylglycerol synthetase (n-C16:0) | CTP + H+ + 1,2-dihexadecanoyl-sn-glycerol 3-phosphate => CDP-1,2-dihexadecanoylglycerol + Diphosphate | cytosol | 2.7.7.41 | SA21264_RS17405 | -
PGSA160: Phosphatidylglycerol synthase (n-C16:0) | CDP-1,2-dihexadecanoylglycerol + Glycerol 3-phosphate => CMP + H+ + Phosphatidylglycerophosphate (dihexadecanoyl, n-C16:0) | cytosol | 2.7.8.5 | SA21264_RS17295 | -
AGPAT160: 1-hexadecanoyl-sn-glycerol 3-phosphate O-acyltransferase (n-C16:0) | 1-hexadecanoyl-sn-glycerol 3-phosphate + Palmitoyl-ACP (n-C16:0ACP) => acyl carrier protein + 1,2-dihexadecanoyl-sn-glycerol 3-phosphate | cytosol | 2.3.1.51 | SA21264_RS08470 | -
LPLIPAL1A160: Lysophospholipase L1 (2-acylglycerophosphotidate, n-C16:0) | 1-hexadecanoyl-sn-glycerol 3-phosphate + H2O => Glycerol 3-phosphate + H+ + Hexadecanoate (n-C16:0) | cytosol | 3.1.1.5 | SA21264_RS17205 or SA21264_RS08675 | -
G3PAT161: glycerol-3-phosphate acyltransferase (C16:1) | Glycerol 3-phosphate + cis-hexadec-9-enoyl-[acyl-carrier protein] (n-C16:1) => 1-hexadec-9-enoyl-sn-glycerol 3-phosphate + acyl carrier protein | cytosol | 2.3.1.15 | SA21264_RS09955 and SA21264_RS17565 | -
AGPAT161: 1-hexadec-7-enoyl-sn-glycerol 3-phosphate O-acyltransferase (n-C16:1) | 1-hexadec-9-enoyl-sn-glycerol 3-phosphate + cis-hexadec-9-enoyl-[acyl-carrier protein] (n-C16:1) => acyl carrier protein + 1,2-dihexadec-9-enoyl-sn-glycerol 3-phosphate | cytosol | 2.3.1.51 | SA21264_RS08470 | -
DASYN161: CDP-diacylglycerol synthetase (n-C16:1) | CTP + H+ + 1,2-dihexadec-9-enoyl-sn-glycerol 3-phosphate => CDP-1,2-dihexadec-9-enoylglycerol + Diphosphate | cytosol | 2.7.7.41 | SA21264_RS17405 | -
PGSA161: Phosphatidylglycerol synthase (n-C16:1) | CDP-1,2-dihexadec-9-enoylglycerol + Glycerol 3-phosphate => CMP + H+ + Phosphatidylglycerophosphate (dihexadec-9-enoyl, n-C16:1) | cytosol | 2.7.8.5 | SA21264_RS17295 | -
LPLIPAL1A161: Lysophospholipase L1 (2-acylglycerophosphotidate, n-C16:1) | 1-hexadec-9-enoyl-sn-glycerol 3-phosphate + H2O => Glycerol 3-phosphate + H+ + Hexadecenoate (n-C16:1) | cytosol | 3.1.1.5 | SA21264_RS17205 or SA21264_RS08675 | -
G3PAT180: glycerol-3-phosphate acyltransferase (C18:0) | Glycerol 3-phosphate + Octadecanoyl-ACP (n-C18:0ACP) => 1-octadecanoyl-sn-glycerol 3-phosphate + acyl carrier protein | cytosol | 2.3.1.15 | SA21264_RS17565 and SA21264_RS09955 | -
AGPAT180: 1-octadecanoyl-sn-glycerol 3-phosphate O-acyltransferase (n-C18:0) | 1-octadecanoyl-sn-glycerol 3-phosphate + Octadecanoyl-ACP (n-C18:0ACP) => acyl carrier protein + 1,2-dioctadecanoyl-sn-glycerol 3-phosphate | cytosol | 2.3.1.51 | SA21264_RS08470 | -
PAPA180: Phosphatidate phosphatase (n-C18:0) | H2O + 1,2-dioctadecanoyl-sn-glycerol 3-phosphate => 1,2-Diacyl-sn-glycerol (dioctadecanoyl, n-C18:0) + phosphate | cytosol | 3.1.3.4 | - | -
DAGK180: diacylglycerol kinase (n-C18:0) | 1,2-Diacyl-sn-glycerol (dioctadecanoyl, n-C18:0) + ATP => ADP + H+ + 1,2-dioctadecanoyl-sn-glycerol 3-phosphate | cytosol | 2.7.1.107 | SA21264_RS07740 | -
LPLIPAL1A180: Lysophospholipase L1 (2-acylglycerophosphotidate, n-C18:0) | 1-octadecanoyl-sn-glycerol 3-phosphate + H2O => Glycerol 3-phosphate + H+ + octadecanoate (n-C18:0) | cytosol | 3.1.1.5 | SA21264_RS17205 or SA21264_RS08675 | -
G3PAT181: glycerol-3-phosphate acyltransferase (C18:1) | Glycerol 3-phosphate + cis-octadec-11-enoyl-[acyl-carrier protein] (n-C18:1) => 1-octadec-11-enoyl-sn-glycerol 3-phosphate + acyl carrier protein | cytosol | 2.3.1.15 | SA21264_RS09955 and SA21264_RS17565 | -
AGPAT181: 1-octadec-7-enoyl-sn-glycerol 3-phosphate O-acyltransferase (n-C18:1) | 1-octadec-11-enoyl-sn-glycerol 3-phosphate + cis-octadec-11-enoyl-[acyl-carrier protein] (n-C18:1) => acyl carrier protein + 1,2-dioctadec-11-enoyl-sn-glycerol 3-phosphate | cytosol | 2.3.1.51 | SA21264_RS08470 | -
DASYN181: CDP-diacylglycerol synthetase (n-C18:1) | CTP + H+ + 1,2-dioctadec-11-enoyl-sn-glycerol 3-phosphate => CDP-1,2-dioctadec-11-enoylglycerol + Diphosphate | cytosol | 2.7.7.41 | SA21264_RS17405 | -
PGSA181: Phosphatidylglycerol synthase (n-C18:1) | CDP-1,2-dioctadec-11-enoylglycerol + Glycerol 3-phosphate => CMP + H+ + Phosphatidylglycerophosphate (dioctadec-11-enoyl, n-C18:1) | cytosol | 2.7.8.5 | SA21264_RS17295 | -
LPLIPAL1A181: Lysophospholipase L1 (2-acylglycerophosphotidate, n-C18:1) | 1-octadec-11-enoyl-sn-glycerol 3-phosphate + H2O => Glycerol 3-phosphate + H+ + octadecenoate (n-C18:1) | cytosol | 3.1.1.5 | SA21264_RS08675 or SA21264_RS17205 | -
G3PATAI15: anteisopentadecanoyl-glycerol-3-phosphate O-acyltransferase | fa4coa,Anteiso-C15:0 CoA Anteisopentadecanoyl-CoA + Glycerol 3-phosphate + H+ => 1-anteisopentadecanoyl-sn-glycerol 3-phosphate (12-methyl-tetradecanoyl, anteiso-C15) + CoA | cytosol | 2.3.1.15 | SA21264_RS09955 and SA21264_RS17565 | -
ACOAAGPATAI15: anteisopentadecanoyl-1-acylglycerol-3-phosphate O-acyltransferase | 1-anteisopentadecanoyl-sn-glycerol 3-phosphate (12-methyl-tetradecanoyl, anteiso-C15) + fa4coa,Anteiso-C15:0 CoA Anteisopentadecanoyl-CoA => CoA + H+ + 1,2-dianteisopentadecanoyl-sn-glycerol 3-phosphate (12-methyl-tetradecanoyl, anteiso-C15) | cytosol | 2.3.1.51 | SA21264_RS08470 | -
DASYNAI15: anteisopentadecanoyl-phosphatidate cytidylyltransferase | CTP + H+ + 1,2-dianteisopentadecanoyl-sn-glycerol 3-phosphate (12-methyl-tetradecanoyl, anteiso-C15) => CDP-1,2-dianteisopentadecanoylglycerol (12-methyl-tetradecanoyl, anteiso-C15) + Diphosphate | cytosol | 2.7.7.41 | SA21264_RS17405 | -
PGSAAI15: anteisopentadecanoyl-CDPdiacylglycerolsn-glycerol-3-phosphate 3-phosphatidyltransferase | CDP-1,2-dianteisopentadecanoylglycerol (12-methyl-tetradecanoyl, anteiso-C15) + Glycerol 3-phosphate => CMP + H+ + Phosphatidylglycerophosphate (12-methyl-tetradecanoyl, anteiso-C15) | cytosol | 2.7.8.5 | SA21264_RS17295 | -
G3PATAI17: anteisoheptadecanoyl-glycerol-3-phosphate O-acyltransferase | fa12coa,Anteiso-C17:0 CoA Anteisoheptadecanoyl-CoA + Glycerol 3-phosphate => 1-anteisoheptadecanoyl-sn-glycerol 3-phosphate (14-methyl-hexadecanoyl, anteiso-C17) + CoA | cytosol | 2.3.1.15 | SA21264_RS09955 and SA21264_RS17565 | -
ACOAAGPATAI17: anteisoheptadecanoyl-1-acylglycerol-3-phosphate O-acyltransferase | 1-anteisoheptadecanoyl-sn-glycerol 3-phosphate (14-methyl-hexadecanoyl, anteiso-C17) + fa12coa,Anteiso-C17:0 CoA Anteisoheptadecanoyl-CoA => CoA + 1,2-dianteisoheptadecanoyl-sn-glycerol 3-phosphate (14-methyl-hexadecanoyl, anteiso-C17) | cytosol | 2.3.1.51 | SA21264_RS08470 | -
DASYNAI17: anteisoheptadecanoyl-phosphatidate cytidylyltransferase | CTP + H+ + 1,2-dianteisoheptadecanoyl-sn-glycerol 3-phosphate (14-methyl-hexadecanoyl, anteiso-C17) => CDP-1,2-dianteisoheptadecanoylglycerol (14-methyl-hexadecanoyl, anteiso-C17) + Diphosphate | cytosol | 2.7.7.41 | SA21264_RS17405 | -
PGSAAI17: anteisoheptadecanoyl-CDPdiacylglycerolsn-glycerol-3-phosphate 3-phosphatidyltransferase | CDP-1,2-dianteisoheptadecanoylglycerol (14-methyl-hexadecanoyl, anteiso-C17) + Glycerol 3-phosphate => CMP + H+ + Phosphatidylglycerophosphate (14-methyl-hexadecanoyl, anteiso-C17) | cytosol | 2.7.8.5 | SA21264_RS17295 | -
PGPPAI17: anteisoheptadecanoyl-Phosphatidylglycerophosphate phosphohydrolase | H2O + Phosphatidylglycerophosphate (14-methyl-hexadecanoyl, anteiso-C17) => Phosphatidylglycerol (14-methyl-hexadecanoyl, anteiso-C17) + phosphate | cytosol | 3.1.3.27 | - | -
PSSAAI17: anteisoheptadecanoyl-CDPdiacylglycerol-serine O-phosphatidyltransferase | CDP-1,2-dianteisoheptadecanoylglycerol (14-methyl-hexadecanoyl, anteiso-C17) + L-serine => CMP + H+ + Phosphatidylserine (14-methyl-hexadecanoyl, anteiso-C17) | cytosol | 2.7.8.8 | - | -
PSDAI17: anteisoheptadecanoyl-phosphatidylserine decarboxylase | H+ + Phosphatidylserine (14-methyl-hexadecanoyl, anteiso-C17) => CO2 + Phosphatidylethanolamine (14-methyl-hexadecanoyl, anteiso-C17) | cytosol | 4.1.1.65 | - | -
PAAI17P: anteisoheptadecanoyl-phosphatidic acid phosphatase | H2O + 1,2-dianteisoheptadecanoyl-sn-glycerol 3-phosphate (14-methyl-hexadecanoyl, anteiso-C17) => 1,2-Dianteisoheptadecanoyl-sn-glycerol + phosphate | cytosol | 3.1.3.4 | - | -
AIHDUDPMG: anteisoheptadecanoyl-UDP-glucosyltransferase (monoglucosyl) | 1,2-Dianteisoheptadecanoyl-sn-glycerol + UDPglucose <=> H+ + Monoglucosyl-1,2 dianteisoheptadecanoylglycerol + UDP | cytosol | - | SA21264_RS16010 | -
AIHDUPDG: anteisoheptadecanoyl-UDP-glucosyltransferase (diglucosyl) | Monoglucosyl-1,2 dianteisoheptadecanoylglycerol + UDPglucose <=> Diglucosyl-1,2 dianteisoheptadecanoylglycerol + H+ + UDP | cytosol | - | SA21264_RS16010 | -
IAHDGK: anteisoheptadecanoyl-Diacylglycerol kinase | 1,2-Dianteisoheptadecanoyl-sn-glycerol + ATP => ADP + H+ + 1,2-dianteisoheptadecanoyl-sn-glycerol 3-phosphate (14-methyl-hexadecanoyl, anteiso-C17) | cytosol | 2.7.1.107 | SA21264_RS07740 | -
G3PATI14: isotetradecanoyl-glycerol-3-phosphate O-acyltransferase | Glycerol 3-phosphate + H+ + fa1coa,Iso-C14:0 CoA Isotetradecanoyl-CoA => 1-isotetradecanoyl-sn-glycerol 3-phosphate (12-methyl-tridecanoyl, iso-C14) + CoA | cytosol | 2.3.1.15 | SA21264_RS09955 and SA21264_RS17565 | -
ACOAAGPATI14: isotetradecanoyl-1-acylglycerol-3-phosphate O-acyltransferase | 1-isotetradecanoyl-sn-glycerol 3-phosphate (12-methyl-tridecanoyl, iso-C14) + fa1coa,Iso-C14:0 CoA Isotetradecanoyl-CoA => CoA + H+ + 1,2-diisotetradecanoyl-sn-glycerol 3-phosphate (12-methyl-tridecanoyl, iso-C14) | cytosol | 2.3.1.51 | SA21264_RS08470 | -
DASYNI14: isotetradecanoyl-phosphatidate cytidylyltransferase | CTP + H+ + 1,2-diisotetradecanoyl-sn-glycerol 3-phosphate (12-methyl-tridecanoyl, iso-C14) => CDP-1,2-diisotetradecanoylglycerol (12-methyl-tridecanoyl, iso-C14) + Diphosphate | cytosol | 2.7.7.41 | SA21264_RS17405 | -